One subsystem of AGORA2 Bifidobacterium stercoris DSM 24849, a genome-scale metabolic model of Bifidobacterium stercoris DSM 24849, version 2.01: 4 reactions and 3 genes.

reaction | equation | compartment | EC | gene rule | PMID
Alanyl Aminopeptidase (Cys-Gly) | L-cysteinylglycine + Water → L-cysteine + Glycine | cytosol | 3.4.11.1, 3.4.11.2, 3.4.11.23, 3.4.13.-, 3.4.13.18 | g.239977.CDS.1464 or g.239977.CDS.288 or g.239977.CDS.405 or g.239977.CDS.405 | -
Gamma-Glutamylcysteine Synthetase | ATP + L-cysteine + L-glutamate → ADP + gamma-L-Glutamyl-L-cysteine + proton + hydrogenphosphate | cytosol | 6.3.2.2 | - | -
Glutathione Synthetase | ATP + gamma-L-Glutamyl-L-cysteine + Glycine → ADP + Reduced glutathione + proton + hydrogenphosphate | cytosol | 6.3.2.3 | - | -
Gamma-glutamyltransferase | L-cysteinylglycine + L-glutamate → Reduced glutathione + Water | cytosol | 2.3.2.2 | - | -

Genes: g.239977.CDS.1464, g.239977.CDS.288, g.239977.CDS.405

Subsystem: Glutathione metabolism